Biosynthesis of secondary metabolites - Streptomyces sp. MOE7 (part 1 of 3)
KEGG pathway stro01110
Organism: Streptomyces sp. MOE7 (Prokaryotes > Bacteria > Actinomycetota > Streptomyces)
Derived from the reference map by orthology, which does not show that the pathway is active here.
Class: Pathway map

## Histidine biosynthesis, PRPP => histidine (module M00026, complete in this genome)
Step 1: 5-Phospho-alpha-D-ribose 1-diphosphate <=> 1-(5-Phospho-D-ribosyl)-ATP. 1-(5-Phospho-D-ribosyl)-ATP + Diphosphate <=> ATP + 5-Phospho-alpha-D-ribose 1-diphosphate (R01071, EC 2.4.2.17). Catalysed by ATP phosphoribosyltransferase: STRMOE7_07755.
Step 2: 1-(5-Phospho-D-ribosyl)-ATP <=> Phosphoribosyl-AMP. 1-(5-Phospho-D-ribosyl)-ATP + H2O <=> Phosphoribosyl-AMP + Diphosphate (R04035, EC 3.6.1.31). Catalysed by phosphoribosyl-ATP pyrophosphohydrolase: STRMOE7_07760.
Step 3: Phosphoribosyl-AMP <=> 5-(5-Phospho-D-ribosylaminoformimino)-1-(5-phosphoribosyl)-imidazole-4-carboxamide. Phosphoribosyl-AMP + H2O <=> 5-(5-Phospho-D-ribosylaminoformimino)-1-(5-phosphoribosyl)-imidazole-4-carboxamide (R04037, EC 3.5.4.19). Catalysed by phosphoribosyl-AMP cyclohydrolase: STRMOE7_11005.
Step 4: 5-(5-Phospho-D-ribosylaminoformimino)-1-(5-phosphoribosyl)-imidazole-4-carboxamide <=> N-(5'-Phospho-D-1'-ribulosylformimino)-5-amino-1-(5''-phospho-D-ribosyl)-4-imidazolecarboxamide (R04640, EC 5.3.1.16). Catalysed by phosphoribosyl isomerase A: STRMOE7_11050.
Step 5: N-(5'-Phospho-D-1'-ribulosylformimino)-5-amino-1-(5''-phospho-D-ribosyl)-4-imidazolecarboxamide <=> D-erythro-1-(Imidazol-4-yl)glycerol 3-phosphate. N-(5'-Phospho-D-1'-ribulosylformimino)-5-amino-1-(5''-phospho-D-ribosyl)-4-imidazolecarboxamide + L-Glutamine <=> D-erythro-1-(Imidazol-4-yl)glycerol 3-phosphate + 1-(5'-Phosphoribosyl)-5-amino-4-imidazolecarboxamide + L-Glutamate (R04558, EC 4.3.2.10). Catalysed by imidazole glycerol-phosphate synthase subunit HisF: STRMOE7_11040; imidazole glycerol-phosphate synthase subunit HisH: STRMOE7_11055.
Step 6: D-erythro-1-(Imidazol-4-yl)glycerol 3-phosphate <=> 3-(Imidazol-4-yl)-2-oxopropyl phosphate. D-erythro-1-(Imidazol-4-yl)glycerol 3-phosphate <=> 3-(Imidazol-4-yl)-2-oxopropyl phosphate + H2O (R03457, EC 4.2.1.19). Catalysed by imidazoleglycerol-phosphate dehydratase: STRMOE7_11060.
Step 7: 3-(Imidazol-4-yl)-2-oxopropyl phosphate <=> L-Histidinol phosphate. L-Histidinol phosphate + 2-Oxoglutarate <=> 3-(Imidazol-4-yl)-2-oxopropyl phosphate + L-Glutamate (R03243, EC 2.6.1.9). Catalysed by histidinol-phosphate aminotransferase: STRMOE7_10235, STRMOE7_11065, STRMOE7_20180.
Step 8: L-Histidinol phosphate <=> L-Histidinol. L-Histidinol phosphate + H2O <=> L-Histidinol + Orthophosphate (R03013, EC 3.1.3.15). Catalysed by histidinol-phosphatase: STRMOE7_25620.
Step 9: L-Histidinol <=> L-Histidinal. L-Histidinol + NAD+ <=> L-Histidinal + NADH + H+ (R03012, EC 1.1.1.23). Catalysed by histidinol dehydrogenase: STRMOE7_11070.
Step 10: L-Histidinal <=> L-Histidine. L-Histidinal + H2O + NAD+ <=> L-Histidine + NADH + H+ (R01163, EC 1.1.1.23). Catalysed by histidinol dehydrogenase: STRMOE7_11070.

## Riboflavin biosynthesis, plants and bacteria, GTP => riboflavin/FMN/FAD (module M00125, complete in this genome)
Step 1: GTP <=> 2,5-Diamino-6-(5-phospho-D-ribosylamino)pyrimidin-4(3H)-one. GTP + 4 H2O <=> Formate + 2,5-Diamino-6-(5-phospho-D-ribosylamino)pyrimidin-4(3H)-one + 2 Orthophosphate (R00425, EC 3.5.4.25). Catalysed by GTP cyclohydrolase II: STRMOE7_05565; 3,4-dihydroxy 2-butanone 4-phosphate synthase / GTP cyclohydrolase II: STRMOE7_05565, STRMOE7_07770.
Step 2: 2,5-Diamino-6-(5-phospho-D-ribosylamino)pyrimidin-4(3H)-one <=> 5-Amino-6-(5'-phosphoribosylamino)uracil. 2,5-Diamino-6-(5-phospho-D-ribosylamino)pyrimidin-4(3H)-one + H2O <=> 5-Amino-6-(5'-phosphoribosylamino)uracil + Ammonia (R03459, EC 3.5.4.26). Catalysed by diaminohydroxyphosphoribosylaminopyrimidine deaminase / 5-amino-6-(5-phosphoribosylamino)uracil reductase: STRMOE7_05575, STRMOE7_07785.
Step 3: 5-Amino-6-(5'-phosphoribosylamino)uracil <=> 5-Amino-6-(5'-phospho-D-ribitylamino)uracil. 5-Amino-6-(5'-phospho-D-ribitylamino)uracil + NADP+ <=> 5-Amino-6-(5'-phosphoribosylamino)uracil + NADPH + H+ (R03458, EC 1.1.1.193). Catalysed by diaminohydroxyphosphoribosylaminopyrimidine deaminase / 5-amino-6-(5-phosphoribosylamino)uracil reductase: STRMOE7_05575, STRMOE7_07785.
Step 4: 5-Amino-6-(5'-phospho-D-ribitylamino)uracil <=> 5-Amino-6-(1-D-ribitylamino)uracil. 5-Amino-6-(5'-phospho-D-ribitylamino)uracil + H2O <=> 5-Amino-6-(1-D-ribitylamino)uracil + Orthophosphate (R07280, EC 3.1.3.104). Catalysed by FMN hydrolase / 5-amino-6-(5-phospho-D-ribitylamino)uracil phosphatase: STRMOE7_17060.
Step 5: New starting compound: D-Ribulose 5-phosphate <=> L-3,4-Dihydroxybutan-2-one 4-phosphate. D-Ribulose 5-phosphate <=> L-3,4-Dihydroxybutan-2-one 4-phosphate + Formate (R07281, EC 4.1.99.12). Catalysed by 3,4-dihydroxy 2-butanone 4-phosphate synthase / GTP cyclohydrolase II: STRMOE7_05565, STRMOE7_07770.
Step 6: 5-Amino-6-(1-D-ribitylamino)uracil + L-3,4-Dihydroxybutan-2-one 4-phosphate <=> 6,7-Dimethyl-8-(D-ribityl)lumazine. 5-Amino-6-(1-D-ribitylamino)uracil + L-3,4-Dihydroxybutan-2-one 4-phosphate <=> 6,7-Dimethyl-8-(D-ribityl)lumazine + 2 H2O + Orthophosphate (R04457, EC 2.5.1.78). Catalysed by 6,7-dimethyl-8-ribityllumazine synthase: STRMOE7_07765.
Step 7: 6,7-Dimethyl-8-(D-ribityl)lumazine <=> Riboflavin. 2 6,7-Dimethyl-8-(D-ribityl)lumazine <=> Riboflavin + 5-Amino-6-(1-D-ribitylamino)uracil (R00066, EC 2.5.1.9). Catalysed by riboflavin synthase: STRMOE7_07780.
Step 8: Riboflavin <=> FMN. ATP + Riboflavin <=> ADP + FMN (R00549, EC 2.7.1.26). Catalysed by riboflavin kinase / FMN adenylyltransferase: STRMOE7_27830.
Step 9: FMN <=> FAD. ATP + FMN <=> Diphosphate + FAD (R00161, EC 2.7.7.2). Catalysed by riboflavin kinase / FMN adenylyltransferase: STRMOE7_27830.

## C5 isoprenoid biosynthesis, non-mevalonate pathway (module M00096, complete in this genome)
Step 1: D-Glyceraldehyde 3-phosphate + Pyruvate <=> 1-Deoxy-D-xylulose 5-phosphate. Pyruvate + D-Glyceraldehyde 3-phosphate <=> 1-Deoxy-D-xylulose 5-phosphate + CO2 (R05636, EC 2.2.1.7). Catalysed by 1-deoxy-D-xylulose-5-phosphate synthase: STRMOE7_29460, STRMOE7_31895.
Step 2: 1-Deoxy-D-xylulose 5-phosphate <=> 2-C-Methyl-D-erythritol 4-phosphate. 2-C-Methyl-D-erythritol 4-phosphate + NADP+ <=> 1-Deoxy-D-xylulose 5-phosphate + NADPH + H+ (R05688, EC 1.1.1.267). Catalysed by 1-deoxy-D-xylulose-5-phosphate reductoisomerase: STRMOE7_27740.
Step 3: 2-C-Methyl-D-erythritol 4-phosphate <=> 4-(Cytidine 5'-diphospho)-2-C-methyl-D-erythritol. 2-C-Methyl-D-erythritol 4-phosphate + CTP <=> 4-(Cytidine 5'-diphospho)-2-C-methyl-D-erythritol + Diphosphate (R05633, EC 2.7.7.60). Catalysed by 2-C-methyl-D-erythritol 4-phosphate cytidylyltransferase: STRMOE7_22865.
Step 4: 4-(Cytidine 5'-diphospho)-2-C-methyl-D-erythritol <=> 2-Phospho-4-(cytidine 5'-diphospho)-2-C-methyl-D-erythritol. 4-(Cytidine 5'-diphospho)-2-C-methyl-D-erythritol + ATP <=> 2-Phospho-4-(cytidine 5'-diphospho)-2-C-methyl-D-erythritol + ADP (R05634, EC 2.7.1.148). Catalysed by 4-diphosphocytidyl-2-C-methyl-D-erythritol kinase: STRMOE7_16385.
Step 5: 2-Phospho-4-(cytidine 5'-diphospho)-2-C-methyl-D-erythritol <=> 2-C-Methyl-D-erythritol 2,4-cyclodiphosphate. 2-Phospho-4-(cytidine 5'-diphospho)-2-C-methyl-D-erythritol <=> 2-C-Methyl-D-erythritol 2,4-cyclodiphosphate + CMP (R05637, EC 4.6.1.12). Catalysed by 2-C-methyl-D-erythritol 2,4-cyclodiphosphate synthase: STRMOE7_22870.
Step 6: 2-C-Methyl-D-erythritol 2,4-cyclodiphosphate <=> 1-Hydroxy-2-methyl-2-butenyl 4-diphosphate. 2-C-Methyl-D-erythritol 2,4-cyclodiphosphate + 2 Reduced ferredoxin <=> 1-Hydroxy-2-methyl-2-butenyl 4-diphosphate + H2O + 2 Oxidized ferredoxin (R08689, EC 1.17.7.1). Catalysed by (E)-4-hydroxy-3-methylbut-2-enyl-diphosphate synthase: STRMOE7_27750. Alternatively: 1-Hydroxy-2-methyl-2-butenyl 4-diphosphate + H2O + Oxidized flavodoxin <=> 2-C-Methyl-D-erythritol 2,4-cyclodiphosphate + Reduced flavodoxin (R10859, EC 1.17.7.3). Catalysed by (E)-4-hydroxy-3-methylbut-2-enyl-diphosphate synthase: STRMOE7_27750.
Step 7: 1-Hydroxy-2-methyl-2-butenyl 4-diphosphate <=> Isopentenyl diphosphate. 1-Hydroxy-2-methyl-2-butenyl 4-diphosphate + 2 Reduced ferredoxin + 2 H+ <=> Isopentenyl diphosphate + 2 Oxidized ferredoxin + H2O (R05884, EC 1.17.7.4). Catalysed by 4-hydroxy-3-methylbut-2-en-1-yl diphosphate reductase: STRMOE7_24995.
Step 8: Isopentenyl diphosphate <=> Dimethylallyl diphosphate (R01123, EC 5.3.3.2). Catalysed by isopentenyl-diphosphate Delta-isomerase: STRMOE7_31820.

## Siroheme biosynthesis, glutamyl-tRNA => siroheme (module M00846, complete in this genome)
Step 1: L-Glutamyl-tRNA(Glu) <=> (S)-4-Amino-5-oxopentanoate. L-Glutamyl-tRNA(Glu) + NADPH + H+ <=> (S)-4-Amino-5-oxopentanoate + tRNA(Glu) + NADP+ (R04109, EC 1.2.1.70). Catalysed by glutamyl-tRNA reductase: STRMOE7_18355.
Step 2: (S)-4-Amino-5-oxopentanoate <=> 5-Aminolevulinate. 5-Aminolevulinate <=> (S)-4-Amino-5-oxopentanoate (R02272, EC 5.4.3.8). Catalysed by glutamate-1-semialdehyde 2,1-aminomutase: STRMOE7_01645, STRMOE7_18255.
Step 3: 5-Aminolevulinate <=> Porphobilinogen. 2 5-Aminolevulinate <=> Porphobilinogen + 2 H2O (R00036, EC 4.2.1.24). Catalysed by porphobilinogen synthase: STRMOE7_18340.
Step 4: Porphobilinogen <=> Hydroxymethylbilane. 4 Porphobilinogen + H2O <=> Hydroxymethylbilane + 4 Ammonia (R00084, EC 2.5.1.61). Catalysed by hydroxymethylbilane synthase: STRMOE7_01025, STRMOE7_18350.
Step 5: Hydroxymethylbilane <=> Uroporphyrinogen III. Hydroxymethylbilane <=> Uroporphyrinogen III + H2O (R03165, EC 4.2.1.75). Catalysed by uroporphyrinogen-III synthase: STRMOE7_15350; uroporphyrinogen III methyltransferase / synthase: STRMOE7_18345.
Step 6: Uroporphyrinogen III <=> Precorrin 2. 2 S-Adenosyl-L-methionine + Uroporphyrinogen III <=> 2 S-Adenosyl-L-homocysteine + Precorrin 2 (R03194, EC 2.1.1.107). Catalysed by uroporphyrin-III C-methyltransferase / precorrin-2 dehydrogenase / sirohydrochlorin ferrochelatase: STRMOE7_08345; uroporphyrinogen III methyltransferase / synthase: STRMOE7_18345.
Step 7: Precorrin 2 <=> Sirohydrochlorin. Precorrin 2 + NAD+ <=> Sirohydrochlorin + NADH + H+ (R03947, EC 1.3.1.76). Catalysed by uroporphyrin-III C-methyltransferase / precorrin-2 dehydrogenase / sirohydrochlorin ferrochelatase: STRMOE7_08345.
Step 8: Sirohydrochlorin <=> Siroheme. Siroheme + 2 H+ <=> Fe2+ + Sirohydrochlorin (R02864, EC 4.99.1.4). Catalysed by uroporphyrin-III C-methyltransferase / precorrin-2 dehydrogenase / sirohydrochlorin ferrochelatase: STRMOE7_08345.

## Threonine biosynthesis, aspartate => homoserine => threonine (module M00018, complete in this genome)
Step 1: L-Aspartate <=> 4-Phospho-L-aspartate. ATP + L-Aspartate <=> ADP + 4-Phospho-L-aspartate (R00480, EC 2.7.2.4). Catalysed by aspartate kinase: STRMOE7_21260.
Step 2: 4-Phospho-L-aspartate <=> L-Aspartate 4-semialdehyde. L-Aspartate 4-semialdehyde + Orthophosphate + NADP+ <=> 4-Phospho-L-aspartate + NADPH + H+ (R02291, EC 1.2.1.11). Catalysed by aspartate-semialdehyde dehydrogenase: STRMOE7_13995, STRMOE7_21265.
Step 3: L-Aspartate 4-semialdehyde <=> L-Homoserine. L-Homoserine + NAD+ <=> L-Aspartate 4-semialdehyde + NADH + H+ (R01773, EC 1.1.1.3). Catalysed by homoserine dehydrogenase: STRMOE7_26230. Alternatively: L-Homoserine + NADP+ <=> L-Aspartate 4-semialdehyde + NADPH + H+ (R01775, EC 1.1.1.3). Catalysed by homoserine dehydrogenase: STRMOE7_26230.
Step 4: L-Homoserine <=> O-Phospho-L-homoserine. ATP + L-Homoserine <=> ADP + O-Phospho-L-homoserine (R01771, EC 2.7.1.39). Catalysed by homoserine kinase: STRMOE7_26240.
Step 5: O-Phospho-L-homoserine <=> L-Threonine. O-Phospho-L-homoserine + H2O <=> L-Threonine + Orthophosphate (R01466, EC 4.2.3.1). Catalysed by threonine synthase: STRMOE7_23100, STRMOE7_26235.

## Lycopene biosynthesis, geranylgeranyl-PP => lycopene (module M00097, complete in this genome)
Step 1: Geranylgeranyl diphosphate <=> Prephytoene diphosphate. 2 Geranylgeranyl diphosphate <=> Diphosphate + Prephytoene diphosphate (R02065, EC 2.5.1.32). Catalysed by 15-cis-phytoene synthase: STRMOE7_31865, STRMOE7_36145.
Step 2: Prephytoene diphosphate <=> 15-cis-Phytoene. Prephytoene diphosphate <=> Diphosphate + 15-cis-Phytoene (R04218, EC 2.5.1.32). Catalysed by 15-cis-phytoene synthase: STRMOE7_31865, STRMOE7_36145.
Step 3: 15-cis-Phytoene <=> 15,9'-dicis-Phytofluene. Reaction R09653. No gene is listed for this step.
Step 4: 15,9'-dicis-Phytofluene <=> 9,15,9'-tricis-zeta-Carotene. Reaction R09654. No gene is listed for this step.
Step 5: 9,15,9'-tricis-zeta-Carotene <=> 9,9'-dicis-zeta-Carotene. Reaction R09655. No gene is listed for this step.
Step 6: 9,9'-dicis-zeta-Carotene <=> 7,9,9'-tricis-Neurosporene. Reaction R09656. No gene is listed for this step.
Step 7: 7,9,9'-tricis-Neurosporene <=> 7,9,7',9'-tetracis-Lycopene. Reaction R09658. No gene is listed for this step.
Step 8: 7,9,7',9'-tetracis-Lycopene <=> Lycopene. Reaction R07512. No gene is listed for this step.
Step 9: From the product of step 2: 15-cis-Phytoene <=> all-trans-Phytofluene. 15-cis-Phytoene + Acceptor <=> all-trans-Phytofluene + Reduced acceptor (R09692, EC 1.3.99.28, 1.3.99.29, 1.3.99.31). Catalysed by phytoene desaturase: STRMOE7_36150.
Step 10: all-trans-Phytofluene <=> all-trans-zeta-Carotene. all-trans-Phytofluene + Acceptor <=> all-trans-zeta-Carotene + Reduced acceptor (R04787, EC 1.3.99.28, 1.3.99.29, 1.3.99.31). Catalysed by phytoene desaturase: STRMOE7_36150.
Step 11: all-trans-zeta-Carotene <=> all-trans-Neurosporene. all-trans-zeta-Carotene + Reduced acceptor + Oxygen <=> all-trans-Neurosporene + 2 H2O + Acceptor (R04798, EC 1.3.99.26, 1.3.99.28, 1.3.99.31). Catalysed by phytoene desaturase: STRMOE7_36150.
Step 12: all-trans-Neurosporene <=> Lycopene. all-trans-Neurosporene + Reduced acceptor + Oxygen <=> Lycopene + Acceptor + 2 H2O (R04800, EC 1.3.99.26, 1.3.99.31). Catalysed by phytoene desaturase: STRMOE7_36150.

## Ornithine-ammonia cycle (module M00978, complete in this genome)
Step 1: Ammonia <=> L-Glutamine. ATP + L-Glutamate + Ammonia <=> ADP + Orthophosphate + L-Glutamine (R00253, EC 6.3.1.2). Catalysed by glutamine synthetase: STRMOE7_08680, STRMOE7_11770, STRMOE7_11865, STRMOE7_12025, STRMOE7_32080.
Step 2: L-Glutamine <=> Carbamoyl phosphate. 2 ATP + L-Glutamine + HCO3- + H2O <=> 2 ADP + Orthophosphate + L-Glutamate + Carbamoyl phosphate (R00575, EC 6.3.5.5). Catalysed by carbamoyl-phosphate synthase large subunit: carB (STRMOE7_07965); carbamoyl-phosphate synthase small subunit: STRMOE7_07970.
Step 3: Carbamoyl phosphate <=> L-Citrulline. Carbamoyl phosphate + L-Ornithine <=> Orthophosphate + L-Citrulline (R01398, EC 2.1.3.3). Catalysed by ornithine carbamoyltransferase: STRMOE7_29265.
Step 4: L-Citrulline <=> N-(L-Arginino)succinate. ATP + L-Citrulline + L-Aspartate <=> AMP + Diphosphate + N-(L-Arginino)succinate (R01954, EC 6.3.4.5). Catalysed by argininosuccinate synthase: STRMOE7_00640, STRMOE7_08430.
Step 5: N-(L-Arginino)succinate <=> L-Arginine. N-(L-Arginino)succinate <=> Fumarate + L-Arginine (R01086, EC 4.3.2.1). Catalysed by argininosuccinate lyase: STRMOE7_08425.
Step 6: L-Arginine <=> CO2 + Ammonia. L-Arginine + 2 H2O <=> L-Ornithine + CO2 + 2 Ammonia (R13308, EC 3.5.3.27). Catalysed by arginine dihydrolase: STRMOE7_12210, STRMOE7_21105.

## Leucine biosynthesis, 2-oxoisovalerate => 2-oxoisocaproate (module M00432, complete in this genome)
Step 1: 3-Methyl-2-oxobutanoic acid + Acetyl-CoA <=> alpha-Isopropylmalate. alpha-Isopropylmalate + CoA <=> Acetyl-CoA + 3-Methyl-2-oxobutanoic acid + H2O (R01213, EC 2.3.3.13). Catalysed by 2-isopropylmalate synthase: STRMOE7_03080, STRMOE7_27160.
Step 2: alpha-Isopropylmalate <=> (2R,3S)-3-Isopropylmalate. alpha-Isopropylmalate <=> 2-Isopropylmaleate + H2O (R03968, EC 4.2.1.33). Catalysed by 3-isopropylmalate/(R)-2-methylmalate dehydratase large subunit: STRMOE7_27280; 3-isopropylmalate/(R)-2-methylmalate dehydratase small subunit: STRMOE7_27285. Then: (2R,3S)-3-Isopropylmalate <=> 2-Isopropylmaleate + H2O (R04001, EC 4.2.1.33). Catalysed by 3-isopropylmalate/(R)-2-methylmalate dehydratase large subunit: STRMOE7_27280; 3-isopropylmalate/(R)-2-methylmalate dehydratase small subunit: STRMOE7_27285.
Step 3: (2R,3S)-3-Isopropylmalate => 4-Methyl-2-oxopentanoate. (2R,3S)-3-Isopropylmalate + NAD+ <=> (2S)-2-Isopropyl-3-oxosuccinate + NADH + H+ (R04426, EC 1.1.1.85). Catalysed by 3-isopropylmalate dehydrogenase: STRMOE7_27115. Then: 4-Methyl-2-oxopentanoate + CO2 <=> (2S)-2-Isopropyl-3-oxosuccinate (R01652). Non-enzymatic.

## C10-C20 isoprenoid biosynthesis, bacteria (module M00364, complete in this genome)
Step 1: Dimethylallyl diphosphate + Isopentenyl diphosphate <=> Geranyl diphosphate. Dimethylallyl diphosphate + Isopentenyl diphosphate <=> Diphosphate + Geranyl diphosphate (R01658, EC 2.5.1.1). Catalysed by geranylgeranyl diphosphate synthase, type I: STRMOE7_28870, STRMOE7_31875, STRMOE7_33625, STRMOE7_36155.
Step 2: Geranyl diphosphate + Isopentenyl diphosphate <=> trans,trans-Farnesyl diphosphate. Geranyl diphosphate + Isopentenyl diphosphate <=> Diphosphate + trans,trans-Farnesyl diphosphate (R02003, EC 2.5.1.10). Catalysed by geranylgeranyl diphosphate synthase, type I: STRMOE7_28870, STRMOE7_31875, STRMOE7_33625, STRMOE7_36155.
Step 3: trans,trans-Farnesyl diphosphate + Isopentenyl diphosphate <=> Geranylgeranyl diphosphate. trans,trans-Farnesyl diphosphate + Isopentenyl diphosphate <=> Diphosphate + Geranylgeranyl diphosphate (R02061, EC 2.5.1.29). Catalysed by geranylgeranyl diphosphate synthase, type I: STRMOE7_28870, STRMOE7_31875, STRMOE7_33625, STRMOE7_36155.

## Heme biosynthesis, plants and bacteria, glutamate => heme (module M00121, partly present)
Step 1: L-Glutamate <=> L-Glutamyl-tRNA(Glu). tRNA(Glu) + L-Glutamate + ATP <=> L-Glutamyl-tRNA(Glu) + Diphosphate + AMP (R05578, EC 6.1.1.17). Catalysed by glutamyl-tRNA synthetase: STRMOE7_27235.
Step 2: L-Glutamyl-tRNA(Glu) <=> (S)-4-Amino-5-oxopentanoate. Reaction R04109 (STRMOE7_18355), as in step 1 of module M00846.
Step 3: (S)-4-Amino-5-oxopentanoate <=> 5-Aminolevulinate. Reaction R02272 (STRMOE7_01645, STRMOE7_18255), as in step 2 of module M00846.
Step 4: 5-Aminolevulinate <=> Porphobilinogen. Reaction R00036 (STRMOE7_18340), as in step 3 of module M00846.
Step 5: Porphobilinogen <=> Hydroxymethylbilane. Reaction R00084 (STRMOE7_01025, STRMOE7_18350), as in step 4 of module M00846.
Step 6: Hydroxymethylbilane <=> Uroporphyrinogen III. Reaction R03165 (STRMOE7_15350, STRMOE7_18345), as in step 5 of module M00846.
Step 7: Uroporphyrinogen III <=> Coproporphyrinogen III. Uroporphyrinogen III <=> Coproporphyrinogen III + 4 CO2 (R03197, EC 4.1.1.37). Catalysed by uroporphyrinogen decarboxylase: STRMOE7_29505.
Step 8: Coproporphyrinogen III <=> Protoporphyrinogen IX. Reaction R03220 or R06895. No gene is listed for this step.
Step 9: Protoporphyrinogen IX <=> Protoporphyrin. Protoporphyrinogen IX + 3 Oxygen <=> Protoporphyrin + 3 Hydrogen peroxide (R03222, EC 1.3.3.4). Catalysed by protoporphyrinogen/coproporphyrinogen III oxidase: STRMOE7_29530.
Step 10: Protoporphyrin <=> Heme. Protoporphyrin + Fe2+ <=> Heme + 2 H+ (R00310, EC 4.98.1.1). Catalysed by protoporphyrin/coproporphyrin ferrochelatase: STRMOE7_28520.

## Valine/isoleucine biosynthesis, pyruvate => valine / 2-oxobutanoate => isoleucine (module M00019, partly present)
Step 1: Pyruvate <=> (S)-2-Acetolactate. (S)-2-Acetolactate + CO2 <=> 2 Pyruvate (R00226, EC 2.2.1.6). Catalysed by acetolactate synthase I/II/III large subunit: STRMOE7_00485, STRMOE7_14410, STRMOE7_19170, STRMOE7_27060; acetolactate synthase I/III small subunit: STRMOE7_27065.
Step 2: (S)-2-Acetolactate <=> 3-Hydroxy-3-methyl-2-oxobutanoic acid (R05071, EC 1.1.1.86). Catalysed by ketol-acid reductoisomerase: STRMOE7_27070.
Step 3: 3-Hydroxy-3-methyl-2-oxobutanoic acid <=> (R)-2,3-Dihydroxy-3-methylbutanoate. (R)-2,3-Dihydroxy-3-methylbutanoate + NADP+ <=> 3-Hydroxy-3-methyl-2-oxobutanoic acid + NADPH + H+ (R04440, EC 1.1.1.86). Catalysed by ketol-acid reductoisomerase: STRMOE7_27070.
  Alternative to steps 2-3: (S)-2-Acetolactate => (R)-2,3-Dihydroxy-3-methylbutanoate. (R)-2,3-Dihydroxy-3-methylbutanoate + NADP+ <=> (S)-2-Acetolactate + NADPH + H+ (R04439, EC 1.1.1.86). Catalysed by ketol-acid reductoisomerase: STRMOE7_27070.
Step 4: (R)-2,3-Dihydroxy-3-methylbutanoate <=> 3-Methyl-2-oxobutanoic acid. Reaction R04441. No gene is listed for this step.
Step 5: 3-Methyl-2-oxobutanoic acid <=> L-Valine. L-Valine + 2-Oxoglutarate <=> 3-Methyl-2-oxobutanoic acid + L-Glutamate (R01214, EC 2.6.1.42). Catalysed by branched-chain amino acid aminotransferase: STRMOE7_08285, STRMOE7_27120.
Step 6: New starting compound: 2-Oxobutanoate <=> (S)-2-Aceto-2-hydroxybutanoate. Pyruvate + 2-Oxobutanoate <=> (S)-2-Aceto-2-hydroxybutanoate + CO2 (R08648, EC 2.2.1.6). Catalysed by acetolactate synthase I/II/III large subunit: STRMOE7_00485, STRMOE7_14410, STRMOE7_19170, STRMOE7_27060; acetolactate synthase I/III small subunit: STRMOE7_27065.
Step 7: (S)-2-Aceto-2-hydroxybutanoate <=> (R)-3-Hydroxy-3-methyl-2-oxopentanoate (R05069, EC 1.1.1.86). Catalysed by ketol-acid reductoisomerase: STRMOE7_27070.
Step 8: (R)-3-Hydroxy-3-methyl-2-oxopentanoate <=> (R)-2,3-Dihydroxy-3-methylpentanoate. (R)-2,3-Dihydroxy-3-methylpentanoate + NADP+ <=> (R)-3-Hydroxy-3-methyl-2-oxopentanoate + NADPH + H+ (R05068, EC 1.1.1.86). Catalysed by ketol-acid reductoisomerase: STRMOE7_27070.
Step 9: (R)-2,3-Dihydroxy-3-methylpentanoate <=> (S)-3-Methyl-2-oxopentanoic acid. Reaction R05070. No gene is listed for this step.
Step 10: (S)-3-Methyl-2-oxopentanoic acid <=> L-Isoleucine. L-Isoleucine + 2-Oxoglutarate <=> (S)-3-Methyl-2-oxopentanoic acid + L-Glutamate (R02199, EC 2.6.1.42). Catalysed by branched-chain amino acid aminotransferase: STRMOE7_08285, STRMOE7_27120.

## Lysine biosynthesis, DAP aminotransferase pathway, aspartate => lysine (module M00527, partly present)
Step 1: L-Aspartate <=> 4-Phospho-L-aspartate. Reaction R00480 (STRMOE7_21260), as in step 1 of module M00018.
Step 2: 4-Phospho-L-aspartate <=> L-Aspartate 4-semialdehyde. Reaction R02291 (STRMOE7_13995, STRMOE7_21265), as in step 2 of module M00018.
Step 3: L-Aspartate 4-semialdehyde <=> (2S,4S)-4-Hydroxy-2,3,4,5-tetrahydrodipicolinate. L-Aspartate 4-semialdehyde + Pyruvate <=> (2S,4S)-4-Hydroxy-2,3,4,5-tetrahydrodipicolinate + H2O (R10147, EC 4.3.3.7). Catalysed by 4-hydroxy-tetrahydrodipicolinate synthase: STRMOE7_10375, STRMOE7_12145, STRMOE7_27975.
Step 4: (2S,4S)-4-Hydroxy-2,3,4,5-tetrahydrodipicolinate <=> 2,3,4,5-Tetrahydrodipicolinate. 2,3,4,5-Tetrahydrodipicolinate + NAD+ + H2O <=> (2S,4S)-4-Hydroxy-2,3,4,5-tetrahydrodipicolinate + NADH + H+ (R04198, EC 1.17.1.8). Catalysed by 4-hydroxy-tetrahydrodipicolinate reductase: STRMOE7_27950. Alternatively: 2,3,4,5-Tetrahydrodipicolinate + NADP+ + H2O <=> (2S,4S)-4-Hydroxy-2,3,4,5-tetrahydrodipicolinate + NADPH + H+ (R04199, EC 1.17.1.8). Catalysed by 4-hydroxy-tetrahydrodipicolinate reductase: STRMOE7_27950.
Step 5: 2,3,4,5-Tetrahydrodipicolinate <=> LL-2,6-Diaminoheptanedioate. Reaction R07613. No gene is listed for this step.
Step 6: LL-2,6-Diaminoheptanedioate <=> meso-2,6-Diaminoheptanedioate (R02735, EC 5.1.1.7). Catalysed by diaminopimelate epimerase: STRMOE7_28205.
Step 7: meso-2,6-Diaminoheptanedioate <=> L-Lysine. meso-2,6-Diaminoheptanedioate <=> L-Lysine + CO2 (R00451, EC 4.1.1.20). Catalysed by diaminopimelate decarboxylase: STRMOE7_05185, STRMOE7_15930, STRMOE7_19090, STRMOE7_20305.

## Shikimate pathway, phosphoenolpyruvate + erythrose-4P => chorismate (module M00022, partly present)
Step 1: Phosphoenolpyruvate + D-Erythrose 4-phosphate <=> 2-Dehydro-3-deoxy-D-arabino-heptonate 7-phosphate. Phosphoenolpyruvate + D-Erythrose 4-phosphate + H2O <=> 2-Dehydro-3-deoxy-D-arabino-heptonate 7-phosphate + Orthophosphate (R01826, EC 2.5.1.54). Catalysed by 3-deoxy-7-phosphoheptulonate synthase: STRMOE7_11385.
Step 2: 2-Dehydro-3-deoxy-D-arabino-heptonate 7-phosphate <=> 3-Dehydroquinate. 2-Dehydro-3-deoxy-D-arabino-heptonate 7-phosphate <=> 3-Dehydroquinate + Orthophosphate (R03083, EC 4.2.3.4). Catalysed by 3-dehydroquinate synthase: STRMOE7_08025.
Step 3: 3-Dehydroquinate <=> 3-Dehydroshikimate. 3-Dehydroquinate <=> 3-Dehydroshikimate + H2O (R03084, EC 4.2.1.10). Catalysed by 3-dehydroquinate dehydratase II: STRMOE7_08020.
Step 4: 3-Dehydroshikimate <=> Shikimate. Reaction R02413. No gene is listed for this step.
Step 5: Shikimate <=> Shikimate 3-phosphate. ATP + Shikimate <=> ADP + Shikimate 3-phosphate (R02412, EC 2.7.1.71). Catalysed by shikimate kinase: STRMOE7_08030.
Step 6: Shikimate 3-phosphate <=> 5-O-(1-Carboxyvinyl)-3-phosphoshikimate. Reaction R03460. No gene is listed for this step.
Step 7: 5-O-(1-Carboxyvinyl)-3-phosphoshikimate <=> Chorismate. 5-O-(1-Carboxyvinyl)-3-phosphoshikimate <=> Chorismate + Orthophosphate (R01714, EC 4.2.3.5). Catalysed by chorismate synthase: STRMOE7_08035.

## Ubiquinone biosynthesis, prokaryotes, chorismate (+ polyprenyl-PP) => ubiquinol (module M00117, partly present)
Step 1: Chorismate <=> 4-Hydroxybenzoate. Reaction R01302. No gene is listed for this step.
Step 2: 4-Hydroxybenzoate + all-trans-Polyprenyl diphosphate <=> 4-Hydroxy-3-polyprenylbenzoate. all-trans-Polyprenyl diphosphate + 4-Hydroxybenzoate <=> 4-Hydroxy-3-polyprenylbenzoate + Diphosphate (R05000, EC 2.5.1.39). Catalysed by 4-hydroxybenzoate polyprenyltransferase: ubiA (STRMOE7_18195).
Step 3: 4-Hydroxy-3-polyprenylbenzoate <=> 2-Polyprenylphenol. 2-Polyprenylphenol + CO2 <=> 4-Hydroxy-3-polyprenylbenzoate (R04985, EC 4.1.1.98). Catalysed by 4-hydroxy-3-polyprenylbenzoate decarboxylase: STRMOE7_18200; flavin prenyltransferase: STRMOE7_18185.
Step 4: 2-Polyprenylphenol <=> 2-Polyprenyl-6-hydroxyphenol. Reaction R08768. No gene is listed for this step.
Step 5: 2-Polyprenyl-6-hydroxyphenol <=> 2-Polyprenyl-6-methoxyphenol. 2-Polyprenyl-6-hydroxyphenol + S-Adenosyl-L-methionine <=> 2-Polyprenyl-6-methoxyphenol + S-Adenosyl-L-homocysteine (R08769, EC 2.1.1.222). Catalysed by 2-polyprenyl-6-hydroxyphenyl methylase / 3-demethylubiquinone-9 3-methyltransferase: STRMOE7_05695.
Step 6: 2-Polyprenyl-6-methoxyphenol <=> 2-Methoxy-6-all-trans-polyprenyl-1,4-benzoquinol. Reaction R12658. No gene is listed for this step.
Step 7: 2-Methoxy-6-all-trans-polyprenyl-1,4-benzoquinol <=> 5-Methoxy-2-methyl-3-(all-trans-polyprenyl)benzene-1,4-diol. S-Adenosyl-L-methionine + 2-Methoxy-6-all-trans-polyprenyl-1,4-benzoquinol <=> S-Adenosyl-L-homocysteine + 5-Methoxy-2-methyl-3-(all-trans-polyprenyl)benzene-1,4-diol (R09737, EC 2.1.1.201). Catalysed by demethylmenaquinone methyltransferase / 2-methoxy-6-polyprenyl-1,4-benzoquinol methylase: STRMOE7_18060.
Step 8: 5-Methoxy-2-methyl-3-(all-trans-polyprenyl)benzene-1,4-diol <=> 3-Demethylubiquinol. Reaction R12067. No gene is listed for this step.
Step 9: 3-Demethylubiquinol <=> Ubiquinol. S-Adenosyl-L-methionine + 3-Demethylubiquinol <=> S-Adenosyl-L-homocysteine + Ubiquinol (R12657, EC 2.1.1.64). Catalysed by 2-polyprenyl-6-hydroxyphenyl methylase / 3-demethylubiquinone-9 3-methyltransferase: STRMOE7_05695.

## Tryptophan biosynthesis, chorismate => tryptophan (module M00023, partly present)
Step 1: Chorismate <=> Anthranilate. Reaction R00985 or R00986. No gene is listed for this step.
Step 2: Anthranilate <=> N-(5-Phospho-D-ribosyl)anthranilate. N-(5-Phospho-D-ribosyl)anthranilate + Diphosphate <=> Anthranilate + 5-Phospho-alpha-D-ribose 1-diphosphate (R01073, EC 2.4.2.18). Catalysed by anthranilate phosphoribosyltransferase: STRMOE7_11515.
Step 3: N-(5-Phospho-D-ribosyl)anthranilate <=> 1-(2-Carboxyphenylamino)-1-deoxy-D-ribulose 5-phosphate (R03509, EC 5.3.1.24). Catalysed by phosphoribosyl isomerase A: STRMOE7_11050.
Step 4: 1-(2-Carboxyphenylamino)-1-deoxy-D-ribulose 5-phosphate <=> Indoleglycerol phosphate. 1-(2-Carboxyphenylamino)-1-deoxy-D-ribulose 5-phosphate <=> Indoleglycerol phosphate + CO2 + H2O (R03508, EC 4.1.1.48). Catalysed by indole-3-glycerol phosphate synthase: STRMOE7_10980.
Step 5: Indoleglycerol phosphate <=> L-Tryptophan. L-Serine + Indoleglycerol phosphate <=> L-Tryptophan + D-Glyceraldehyde 3-phosphate + H2O (R02722, EC 4.2.1.20). Catalysed by tryptophan synthase alpha chain: STRMOE7_10965; tryptophan synthase beta chain: STRMOE7_10970.

## Pantothenate biosynthesis, valine/L-aspartate => pantothenate (module M00119, partly present)
Step 1: L-Valine <=> 3-Methyl-2-oxobutanoic acid. Reaction R01214 (STRMOE7_08285, STRMOE7_27120), as in step 5 of module M00019.
Step 2: 3-Methyl-2-oxobutanoic acid <=> 2-Dehydropantoate. 5,10-Methylenetetrahydrofolate + 3-Methyl-2-oxobutanoic acid + H2O <=> Tetrahydrofolate + 2-Dehydropantoate (R01226, EC 2.1.2.11). Catalysed by 3-methyl-2-oxobutanoate hydroxymethyltransferase: STRMOE7_12085.
Step 3: 2-Dehydropantoate <=> (R)-Pantoate. (R)-Pantoate + NADP+ <=> 2-Dehydropantoate + NADPH + H+ (R02472, EC 1.1.1.169). Catalysed by 2-dehydropantoate 2-reductase: STRMOE7_14310.
Step 4: New starting compound: L-Aspartate <=> beta-Alanine. L-Aspartate <=> beta-Alanine + CO2 (R00489, EC 4.1.1.11, 4.1.1.15). Catalysed by aspartate 1-decarboxylase: STRMOE7_02860; glutamate decarboxylase: STRMOE7_21895.
Step 5: (R)-Pantoate + beta-Alanine <=> Pantothenate. Reaction R02473. No gene is listed for this step.

## Trehalose biosynthesis, D-glucose-1P => trehalose (module M00565, partly present)
Step 1: D-Glucose 1-phosphate <=> ADP-glucose. Reaction R00948. No gene is listed for this step.
Step 2: ADP-glucose <=> Amylose. Reaction R02421. No gene is listed for this step.
Step 3: Amylose <=> Starch (R02110, EC 2.4.1.18). Catalysed by 1,4-alpha-glucan branching enzyme: STRMOE7_26645.
Step 4: Starch <=> Maltodextrin. Starch + n H2O <=> (n+1) Maltodextrin (R11261, EC 3.2.1.68). Catalysed by isoamylase: STRMOE7_03635, STRMOE7_26720, STRMOE7_29695.
Step 5: Maltodextrin <=> 1-alpha-D-[(1->4)-alpha-D-Glucosyl](n-1)-alpha-D-glucopyranoside (R01824, EC 5.4.99.15). Catalysed by (1->4)-alpha-D-glucan 1-alpha-D-glucosylmutase: STRMOE7_29690.
Step 6: 1-alpha-D-[(1->4)-alpha-D-Glucosyl](n-1)-alpha-D-glucopyranoside <=> alpha,alpha-Trehalose. 1-alpha-D-[(1->4)-alpha-D-Glucosyl](n-1)-alpha-D-glucopyranoside + H2O <=> alpha,alpha-Trehalose + Maltodextrin (R11256, EC 3.2.1.141). Catalysed by maltooligosyltrehalose trehalohydrolase: STRMOE7_29675.

## Phenylalanine biosynthesis, chorismate => phenylpyruvate => phenylalanine (module M00024, partly present)
Step 1: Chorismate <=> Prephenate (R01715, EC 5.4.99.5). Catalysed by chorismate mutase: STRMOE7_31440; chorismate mutase: STRMOE7_06600, STRMOE7_23585; chorismate mutase: STRMOE7_09650.
Step 2: Prephenate <=> Phenylpyruvate. Prephenate <=> Phenylpyruvate + H2O + CO2 (R01373, EC 4.2.1.51, 4.2.1.91). Catalysed by cyclohexadienyl dehydratase: STRMOE7_30555; prephenate dehydratase: STRMOE7_20345.
Step 3: Phenylpyruvate <=> L-Phenylalanine. L-Phenylalanine + 2-Oxoglutarate <=> Phenylpyruvate + L-Glutamate (R00694, EC 2.6.1.1, 2.6.1.9). Catalysed by aspartate aminotransferase: STRMOE7_04700, STRMOE7_17745; histidinol-phosphate aminotransferase: STRMOE7_10235, STRMOE7_11065, STRMOE7_20180.

## dTDP-D-forosamine biosynthesis (module M00802, partly present)
Step 1: dTDP-4-oxo-6-deoxy-D-glucose <=> dTDP-3,4-dioxo-2,6-dideoxy-D-glucose. dTDP-4-oxo-6-deoxy-D-glucose <=> dTDP-3,4-dioxo-2,6-dideoxy-D-glucose + H2O (R05518, EC 4.2.1.159). Catalysed by dTDP-4-dehydro-6-deoxy-alpha-D-glucopyranose 2,3-dehydratase: STRMOE7_07500.
Step 2: dTDP-3,4-dioxo-2,6-dideoxy-D-glucose <=> dTDP-4-oxo-2,6-dideoxy-D-glucose. dTDP-3,4-dioxo-2,6-dideoxy-D-glucose + NADPH + H+ <=> dTDP-4-oxo-2,6-dideoxy-D-glucose + NADP+ (R05526, EC 1.1.1.384). Catalysed by dTDP-3,4-didehydro-2,6-dideoxy-alpha-D-glucose 3-reductase: STRMOE7_07495.
Step 3: dTDP-4-oxo-2,6-dideoxy-D-glucose <=> dTDP-4-oxo-2,3,6-trideoxy-D-glucose. dTDP-4-oxo-2,6-dideoxy-D-glucose + Reduced ferredoxin + H+ <=> dTDP-4-oxo-2,3,6-trideoxy-D-glucose + H2O + Oxidized ferredoxin (R08930, EC 4.2.1.164). Catalysed by dTDP-4-dehydro-2,6-dideoxy-D-glucose 3-dehydratase: STRMOE7_07485.
Step 4: dTDP-4-oxo-2,3,6-trideoxy-D-glucose <=> dTDP-4-amino-2,3,4,6-tetradeoxy-D-glucose. Reaction R08931. No gene is listed for this step.
Step 5: dTDP-4-amino-2,3,4,6-tetradeoxy-D-glucose <=> dTDP-D-forosamine. Reaction R08932. No gene is listed for this step.

## dTDP-L-Rha biosynthesis, Glc-1P => dTDP-L-Rha (module M00793, partly present)
Step 1: D-Glucose 1-phosphate <=> dTDP-glucose. dTTP + D-Glucose 1-phosphate <=> Diphosphate + dTDP-glucose (R02328, EC 2.7.7.24). Catalysed by glucose-1-phosphate thymidylyltransferase: STRMOE7_07550.
Step 2: dTDP-glucose <=> dTDP-4-oxo-6-deoxy-D-glucose. dTDP-glucose <=> dTDP-4-oxo-6-deoxy-D-glucose + H2O (R06513, EC 4.2.1.46). Catalysed by dTDP-glucose 4,6-dehydratase: STRMOE7_07545.
Step 3: dTDP-4-oxo-6-deoxy-D-glucose <=> dTDP-4-dehydro-beta-L-rhamnose (R06514, EC 5.1.3.13). Catalysed by dTDP-4-dehydrorhamnose 3,5-epimerase: STRMOE7_01640.
